One subsystem of reduced_model_S28 (LewisLabUCSD/iCHO3K), a genome-scale metabolic model of an organism or community that the file does not name: 3 reactions and 199 genes.

- h2o + protein-omega-n-(adenosine-5'-diphosphate-d-ribosyl)-l-arginine => protein-l-arginine + adpribose c15h21n5o14p2 in the cytosol. [Protein ADP-Ribosylarginine] Hydrolase, encoded by Adprh.
- atp c10h12n5o13p3 + protein-tyrosine => adp c10h12n5o10p2 + protein tyrosine phosphate in the cytosol. Receptor Protein-Tyrosine Kinase, encoded by Fgr or Matk or Dyrk4 or Btk or Fyn or Clk1 or Insrr or Musk or Map2k3 or Flt4 or Epha3 or Ros1 or Styk1 or Tnk2 or Ltk or Erbb3 or Map2k4 or Tie1 or Fgfr2 or Fgfr3 or Tesk2 or Epha8 or LOC100774072 or Map2k7 or Fgfr1 or Tyro3 or Jak2 or Abl1 or Ptk6 or Hck or Bmx or Flt1 or Csk or Dyrk1b or Tyk2 or Jak3 or Met or Ephb6 or Tesk1 or LOC100771767 or Frk or LOC100774485 or Ttk or Clk4 or Itk or Pdgfrb or LOC100767740 or Epha4 or Tek or Ptk2b or Flt3 or Map2k2 or Dyrk2 or Kdr or Ephb2 or Pdgfra or Epha7 or Tec or Blk or Map2k5 or Igf1r or Ntrk3 or Erbb2 or Lmtk3 or Epha2 or Abl2 or Dyrk3 or Epha5 or Egfr or Epha1 or Fer or Mertk or Ephb1 or Kit or Dyrk1a or Fgfr4 or Jak1 or Ddr2 or Mst1r or Lmtk2 or Syk or Ret or Axl or Spryd3 or Pbk or Ror2 or Ptk2 or Alk or Insr or Peak1 or Tnk1 or Clk2 or Erbb4 or Clk3 or Prag1 or Fes or Csf1r or Ephb3 or Lck or Epha10 or Ror1 or Ephb4 or Src or Ntrk1 or Ddr1 or Lyn.
- h2o + protein tyrosine phosphate => phosphate + protein-tyrosine in the cytosol. Protein-Tyrosine-Phosphate Phosphohydrolase, encoded by Mtmr3 or Ptprz1 or Ptpro or Cdkn3 or Ptprn2 or Dusp9 or Mtmr4 or Ptpn5 or Eya4 or Ptp4a2 or LOC100755361 or Dusp15 or Ssh2 or Dusp4 or Ptpre or Ptpn4 or LOC100757114 or Dusp18 or Dusp19 or Dusp2 or LOC100758361 or Ptpn20 or Dusp5 or Ptpn12 or Ptpn6 or Dusp22 or Cdc14b or Ubash3a or Ptprd or LOC100760949 or Ptpn1 or Dusp3 or Ptprg or Ptpn14 or Dusp26 or Ptprm or Ptprc or Ssh3 or LOC100762307 or Ptpn7 or Ptpn22 or Ptp4a1 or LOC100763249 or Dusp29 or Ptpmt1 or Pten or LOC100764354 or Dusp6 or Ptpn23 or Ptprr or Ptprh or Ptprb or Ptpn3 or Ptprj or Dusp7 or Cdc25b or Ptpn9 or LOC100766206 or Ptprf or Epm2a or Ptpru or Cdc25a or Dusp14 or Styxl2 or Dusp8 or LOC100768982 or Eya2 or Dusp1 or Ptpra or Pgp or Ptprs or Dusp11 or Ptpn11 or Dusp23 or Eya3 or Ptprt or Cdc14a or Eya1 or Ptp4a3 or Ssh1 or Ptpn18 or Cdc25c or Acp1 or Dusp10 or Ptprq or Dusp16 or Dusp12 or LOC103158664 or Ptpn2 or Ptpn21 or LOC113830718 or Dusp28.

Subsystem: PROTEIN MODIFICATION